339862.0 (lanl/friendlyNets): superpathway of chorismate metabolism
Organism: Desulfosporosinus youngiae
4 reactions and 2 genes.
The model file names no subsystems; reactions are grouped by the subsystem or pathway that their identifiers have in BiGG, VMH, KEGG or MetaCyc, so a group may be only a fragment of its pathway.

reaction | equation | compartment | EC | gene rule | PMID
GTP 7,8-8,9-dihydrolase | H2O + GTP => Formate + H+ + 7,8-Dihydroneopterin 3'-triphosphate | cytosol | 3.5.4.16 | EHQ90089.1 | -
1,4-dihydroxy-2-naphthoate octaprenyltransferase | 1-4-Dihydroxy-2-naphthoate + Farnesylfarnesylgeraniol => CO2 + PPi + 2-Demethylmenaquinol 8 | cytosol | 2.5.1.74 | - | -
S-adenosylmethione:2-demthylmenaquinole methyltransferase (menaquinone 8) | S-Adenosyl-L-methionine + 2-Demethylmenaquinol 8 <=> S-Adenosyl-homocysteine + H+ + Menaquinol 8 | cytosol | 2.1.1.163 | EHQ90254.1 | -
5-demethylubiquinone-8 methyltransferase | S-Adenosyl-L-methionine + 2-Octaprenyl-3-methyl-5-hydroxy-6-methoxy-1,4-benzoquinone => S-Adenosyl-homocysteine + H+ + Ubiquinol-8 | cytosol | 2.1.1.64 | - | -